Lysine metabolism in Escherichia coli TW06591
Subsystem of AGORA2 Escherichia coli TW06591, a genome-scale metabolic model of Escherichia coli TW06591, version 2.01. It holds 15 reactions and 12 genes.

1. 4-hydroxy-tetrahydrodipicolinate synthase
   L-Aspartate 4-semialdehyde + Pyruvate ⇌ 4-hydroxy-tetrahydrodipicolinate + H2O + H+  (cytosol)
   Genes: 1005515.3.3104.peg

2. 4-hydroxy-tetrahydrodipicolinate reductase
   4-hydroxy-tetrahydrodipicolinate + H+ + NADH ⇌ H2O + NAD+ + 2,3,4,5-Tetrahydrodipicolinate  (cytosol)
   Genes: 1005515.3.5200.peg

3. tetrahydrodipicolinate succinylase, EC 2.3.1.117
   H2O + Succinyl-CoA + 2,3,4,5-Tetrahydrodipicolinate → CoA + N-Succinyl-2-L-amino-6-oxoheptanedioate  (cytosol)
   Genes: 1005515.3.5338.peg

4. succinyldiaminopimelate transaminase, EC 2.6.1.17
   2-Oxoglutarate + N-Succinyl-LL-2,6-diaminoheptanedioate ⇌ L-glutamate + N-Succinyl-2-L-amino-6-oxoheptanedioate  (cytosol)
   Genes: 1005515.3.4022_8.peg

5. 5-aminopentanoate:2-oxoglutarate aminotransferase, EC 2.6.1.48
   5-Aminopentanoate + 2-Oxoglutarate ⇌ L-glutamate + 5-Oxopentanoate  (cytosol)

6. glutarate-semialdehyde:NAD+ oxidoreductase, EC 1.2.1.20
   H2O + NAD+ + 5-Oxopentanoate ⇌ Glutarate + 2 H+ + NADH  (cytosol)

7. glutaryl-CoA synthetase, EC 6.2.1.6
   ATP + CoA + Glutarate → ADP + glutaryl-CoA(5-) + phosphate  (cytosol)

8. N-acetyl-L,L-diaminopimelate deacetylase, EC 3.5.1.47
   H2O + N6-Acetyl-LL-2,6-diaminoheptanedioate ⇌ LL-2,6-Diaminoheptanedioate + Acetate  (cytosol)
   Genes: 1005515.3.4628_17.peg

9. diaminopimelate epimerase, EC 5.1.1.7
   LL-2,6-Diaminoheptanedioate ⇌ meso-2,6-Diaminoheptanedioate  (cytosol)
   Genes: ECTW06591_RS03995

10. diaminopimelate decarboxylase, EC 4.1.1.20
   meso-2,6-Diaminoheptanedioate + H+ → CO2 + L-lysine  (cytosol)
   Genes: 1005515.3.2751_21.peg or 1005515.3.4644_22.peg

11. Lysine 2,3-aminomutase (EC 5.4.3.2)
   L-lysine ⇌ (3S)-3,6-Diaminohexanoate  (cytosol)
   Genes: ECTW06591_RS02475

12. lysine decarboxylase, EC 4.1.1.18
   H+ + L-lysine → 1,5-Diaminopentane + CO2  (cytosol)
   Genes: ECTW06591_RS02550 or ECTW06591_RS00450

13. Cadaverine aminotranferase
   1,5-Diaminopentane + 2-Oxoglutarate → L-glutamate + H2O + H+ + Piperideine  (cytosol)

14. Piperideine dehydrogenase, EC 1.5.1
   2 H2O + NAD+ + Piperideine → 5-Aminopentanoate + H+ + NADH  (cytosol)

15. succinyl-diaminopimelate desuccinylase, EC 3.5.1.18
   H2O + N-Succinyl-LL-2,6-diaminoheptanedioate → LL-2,6-Diaminoheptanedioate + Succinate  (cytosol)
   Genes: 1005515.3.3097.peg

Genes: 1005515.3.5200.peg, 1005515.3.3104.peg, 1005515.3.4628_17.peg, 1005515.3.2751_21.peg, 1005515.3.4644_22.peg, ECTW06591_RS03995, ECTW06591_RS02475, ECTW06591_RS02550, ECTW06591_RS00450, 1005515.3.3097.peg, 1005515.3.4022_8.peg, 1005515.3.5338.peg